One subsystem of iJN1463 (areias03/tmCOM), a genome-scale metabolic model of an organism or community that the file does not name: 9 reactions.
The model file names no subsystems; reactions are grouped by the subsystem or pathway that their identifiers have in BiGG, VMH, KEGG or MetaCyc, so a group may be only a fragment of its pathway.

reaction | equation | compartment | EC | gene rule | PMID
Fumarase | Fumarate + H2O <=> L-Malate | cytosol | 4.2.1.2 | - | -
Malate dehydrogenase | L-Malate + NAD+ <=> H+ + NADH + Oxaloacetate | cytosol | 1.1.1.299, 1.1.1.37 | - | -
Citrate synthase | Acetyl-CoA + H2O + Oxaloacetate => Citrate + CoA + H+ | cytosol | 2.3.3.1, 2.3.3.16, 2.3.3.3 | - | -
Aconitase (half-reaction A, Citrate hydro-lyase) | Citrate <=> Cis-Aconitate + H2O | cytosol | 4.2.1.3 | - | -
Aconitase (half-reaction B, Isocitrate hydro-lyase) | Cis-Aconitate + H2O <=> Isocitrate | cytosol | 4.2.1.3 | - | -
Isocitrate dehydrogenase (NADP) | Isocitrate + NADP+ <=> 2-Oxoglutarate + CO2 + NADPH | cytosol | 1.1.1.42 | - | -
2-Oxogluterate dehydrogenase | 2-Oxoglutarate + CoA + NAD+ => CO2 + NADH + Succinyl-CoA | cytosol | 1.2.1.52, 1.2.4.2, 1.8.1.4 | - | -
Succinyl-CoA synthetase (ADP-forming) | ATP C10H12N5O13P3 + CoA + Succinate <=> ADP C10H12N5O10P2 + Phosphate + Succinyl-CoA | cytosol | 6.2.1.5 | - | -
Malate dehydrogenase (ubiquinone 8 as acceptor) | L-Malate + Ubiquinone-8 => Oxaloacetate + Ubiquinol-8 | cytosol | - | - | -

Subsystem: Citric Acid Cycle